# Biosynthesis of amino acids - Streptococcus pyogenes MGAS6180 (serotype M28)
KEGG pathway spb01230
Organism: Streptococcus pyogenes MGAS6180 (serotype M28) (Prokaryotes > Bacteria > Bacilli > Streptococcus)
The steps and any description are KEGG's general ones. This genome's genes are matched to them by orthology.
Class: Pathway map

Shikimate pathway, phosphoenolpyruvate + erythrose-4P => chorismate (module M00022, complete in this genome)
1) Phosphoenolpyruvate + D-Erythrose 4-phosphate => 2-Dehydro-3-deoxy-D-arabino-heptonate 7-phosphate. Phosphoenolpyruvate + D-Erythrose 4-phosphate + H2O <=> 2-Dehydro-3-deoxy-D-arabino-heptonate 7-phosphate + Orthophosphate (R01826, EC 2.5.1.54). Catalysed by 3-deoxy-7-phosphoheptulonate synthase: M28_Spy1338.
2) 2-Dehydro-3-deoxy-D-arabino-heptonate 7-phosphate => 3-Dehydroquinate. 2-Dehydro-3-deoxy-D-arabino-heptonate 7-phosphate <=> 3-Dehydroquinate + Orthophosphate (R03083, EC 4.2.3.4). Catalysed by 3-dehydroquinate synthase: aroB (M28_Spy1339).
3) 3-Dehydroquinate => 3-Dehydroshikimate. 3-Dehydroquinate <=> 3-Dehydroshikimate + H2O (R03084, EC 4.2.1.10). Catalysed by 3-dehydroquinate dehydratase I: aroD (M28_Spy0603).
4) 3-Dehydroshikimate => Shikimate. Shikimate + NADP+ <=> 3-Dehydroshikimate + NADPH + H+ (R02413, EC 1.1.1.25). Catalysed by shikimate dehydrogenase: aroE.2 (M28_Spy0429).
5) Shikimate => Shikimate 3-phosphate. ATP + Shikimate <=> ADP + Shikimate 3-phosphate (R02412, EC 2.7.1.71). Catalysed by shikimate kinase: aroK (M28_Spy1092).
6) Shikimate 3-phosphate => 5-O-(1-Carboxyvinyl)-3-phosphoshikimate. Phosphoenolpyruvate + Shikimate 3-phosphate <=> Orthophosphate + 5-O-(1-Carboxyvinyl)-3-phosphoshikimate (R03460, EC 2.5.1.19). Catalysed by 3-phosphoshikimate 1-carboxyvinyltransferase: M28_Spy1093.
7) 5-O-(1-Carboxyvinyl)-3-phosphoshikimate => Chorismate. 5-O-(1-Carboxyvinyl)-3-phosphoshikimate <=> Chorismate + Orthophosphate (R01714, EC 4.2.3.5). Catalysed by chorismate synthase: aroF (M28_Spy0604).

Glycolysis, core module involving three-carbon compounds (module M00002, complete in this genome)
1) Glycerone phosphate <=> D-Glyceraldehyde 3-phosphate. D-Glyceraldehyde 3-phosphate <=> Glycerone phosphate (R01015, EC 5.3.1.1). Catalysed by triosephosphate isomerase (TIM): tpi (M28_Spy0488).
2) D-Glyceraldehyde 3-phosphate <=> 3-Phospho-D-glyceroyl phosphate. D-Glyceraldehyde 3-phosphate + Orthophosphate + NAD+ <=> 3-Phospho-D-glyceroyl phosphate + NADH + H+ (R01061, EC 1.2.1.12). Catalysed by glyceraldehyde 3-phosphate dehydrogenase (phosphorylating): plr (M28_Spy0227).
3) 3-Phospho-D-glyceroyl phosphate <=> 3-Phospho-D-glycerate. ATP + 3-Phospho-D-glycerate <=> ADP + 3-Phospho-D-glyceroyl phosphate (R01512, EC 2.7.2.3). Catalysed by phosphoglycerate kinase: pgk (M28_Spy1591).
4) 3-Phospho-D-glycerate <=> 2-Phospho-D-glycerate. 2-Phospho-D-glycerate <=> 3-Phospho-D-glycerate (R01518, EC 5.4.2.11). Catalysed by 2,3-bisphosphoglycerate-dependent phosphoglycerate mutase: gpmA (M28_Spy1158).
5) 2-Phospho-D-glycerate <=> Phosphoenolpyruvate. 2-Phospho-D-glycerate <=> Phosphoenolpyruvate + H2O (R00658, EC 4.2.1.11). Catalysed by enolase 1/2/3: eno (M28_Spy0535).
6) Phosphoenolpyruvate => Pyruvate. ATP + Pyruvate <=> ADP + Phosphoenolpyruvate (R00200, EC 2.7.1.40). Catalysed by pyruvate kinase: pyk (M28_Spy0960).

Pentose phosphate pathway, non-oxidative phase, fructose-6P => ribose-5P (module M00007, complete in this genome)
1) D-Fructose 6-phosphate + D-Glyceraldehyde 3-phosphate <=> D-Erythrose 4-phosphate + D-Xylulose 5-phosphate (R01067, EC 2.2.1.1). Catalysed by transketolase: tkt (M28_Spy1418).
2) D-Erythrose 4-phosphate + D-Fructose 6-phosphate <=> Sedoheptulose 7-phosphate + D-Glyceraldehyde 3-phosphate. Sedoheptulose 7-phosphate + D-Glyceraldehyde 3-phosphate <=> D-Erythrose 4-phosphate + D-Fructose 6-phosphate (R08575, EC 2.2.1.2). Catalysed by transaldolase: M28_Spy1419, M28_Spy1649.
3) Sedoheptulose 7-phosphate + D-Glyceraldehyde 3-phosphate <=> D-Ribose 5-phosphate + D-Xylulose 5-phosphate (R01641, EC 2.2.1.1). Catalysed by transketolase: tkt.
4) D-Xylulose 5-phosphate <=> D-Ribulose 5-phosphate. D-Ribulose 5-phosphate <=> D-Xylulose 5-phosphate (R01529, EC 5.1.3.1). Catalysed by ribulose-phosphate 3-epimerase: rpe (M28_Spy0218).
5) D-Ribulose 5-phosphate <=> D-Ribose 5-phosphate. D-Ribose 5-phosphate <=> D-Ribulose 5-phosphate (R01056, EC 5.3.1.6). Catalysed by ribose 5-phosphate isomerase A: rpiA (M28_Spy0675).

Proline biosynthesis, glutamate => proline (module M00015, complete in this genome)
1) L-Glutamate => L-Glutamyl 5-phosphate. ATP + L-Glutamate <=> ADP + L-Glutamyl 5-phosphate (R00239, EC 2.7.2.11). Catalysed by glutamate 5-kinase: M28_Spy1414.
2) L-Glutamyl 5-phosphate => L-Glutamate 5-semialdehyde. L-Glutamate 5-semialdehyde + Orthophosphate + NADP+ <=> L-Glutamyl 5-phosphate + NADPH + H+ (R03313, EC 1.2.1.41). Catalysed by glutamate-5-semialdehyde dehydrogenase: proA (M28_Spy1413).
3) L-Glutamate 5-semialdehyde => (S)-1-Pyrroline-5-carboxylate. L-Glutamate 5-semialdehyde <=> (S)-1-Pyrroline-5-carboxylate + H2O (R03314). Non-enzymatic.
4) (S)-1-Pyrroline-5-carboxylate => L-Proline. L-Proline + NADP+ <=> (S)-1-Pyrroline-5-carboxylate + NADPH + H+ (R01251, EC 1.5.1.2). Catalysed by pyrroline-5-carboxylate reductase: proC (M28_Spy0094).

Cysteine biosynthesis, serine => cysteine (module M00021, complete in this genome)
1) L-Serine => O-Acetyl-L-serine. L-Serine + Acetyl-CoA <=> O-Acetyl-L-serine + CoA (R00586, EC 2.3.1.30). Catalysed by serine O-acetyltransferase: cysE (M28_Spy1646).
2) O-Acetyl-L-serine + Hydrogen sulfide => L-Cysteine. O-Acetyl-L-serine + Hydrogen sulfide <=> L-Cysteine + Acetate (R00897, EC 2.5.1.47). Catalysed by cysteine synthase: cysM (M28_Spy1370).

Cysteine biosynthesis, methionine => cysteine (module M00609, partly present)
1) L-Methionine => S-Adenosyl-L-methionine. Orthophosphate + Diphosphate + S-Adenosyl-L-methionine <=> ATP + L-Methionine + H2O (R00177, EC 2.5.1.6). Catalysed by S-adenosylmethionine synthetase: metK1 (M28_Spy0433), metK2 (M28_Spy1100).
2) S-Adenosyl-L-methionine => S-Adenosyl-L-homocysteine. Reaction R10404. No gene is listed for this step.
3) S-Adenosyl-L-homocysteine => S-Ribosyl-L-homocysteine. S-Adenosyl-L-homocysteine + H2O <=> S-Ribosyl-L-homocysteine + Adenine (R00194, EC 3.2.2.9). Catalysed by adenosylhomocysteine nucleosidase: pfs (M28_Spy0354).
4) S-Ribosyl-L-homocysteine => L-Homocysteine. S-Ribosyl-L-homocysteine <=> (S)-4,5-Dihydroxypentane-2,3-dione + L-Homocysteine (R01291, EC 4.4.1.21). Catalysed by S-ribosylhomocysteine lyase: luxS (M28_Spy1390).
5) L-Homocysteine => L-Cystathionine. Reaction R10305. No gene is listed for this step.
6) L-Cystathionine => L-Cysteine. Reaction R01001. No gene is listed for this step.

Formaldehyde assimilation, ribulose monophosphate pathway (module M00345, partly present)
1) D-Ribulose 5-phosphate + Formaldehyde <=> D-arabino-Hex-3-ulose 6-phosphate. Reaction R05338. No gene is listed for this step.
2) D-arabino-Hex-3-ulose 6-phosphate <=> D-Fructose 6-phosphate. Reaction R05339. No gene is listed for this step.
3) D-Fructose 6-phosphate <=> D-Fructose 1,6-bisphosphate. ATP + D-Fructose 6-phosphate <=> ADP + D-Fructose 1,6-bisphosphate (R00756, EC 2.7.1.11). Catalysed by 6-phosphofructokinase 1: pfk (M28_Spy0961).
4) D-Fructose 1,6-bisphosphate <=> D-Glyceraldehyde 3-phosphate. D-Fructose 1,6-bisphosphate <=> Glycerone phosphate + D-Glyceraldehyde 3-phosphate (R01068, EC 4.1.2.13). Catalysed by fructose-bisphosphate aldolase, class II: fba (M28_Spy1597).

Further reactions
3-Methyl-2-oxobutanoic acid <=> L-Valine. L-Valine + 2-Oxoglutarate <=> 3-Methyl-2-oxobutanoic acid + L-Glutamate (R01214, EC 2.6.1.42). Catalysed by branched-chain amino acid aminotransferase: bcaT (M28_Spy0693).
(S)-3-Methyl-2-oxopentanoic acid <=> L-Isoleucine. L-Isoleucine + 2-Oxoglutarate <=> (S)-3-Methyl-2-oxopentanoic acid + L-Glutamate (R02199, EC 2.6.1.42). Catalysed by branched-chain amino acid aminotransferase: bcaT.
L-Cystathionine => L-Homocysteine. L-Cystathionine + H2O <=> L-Homocysteine + Ammonia + Pyruvate (R01286, EC 4.4.1.13). Catalysed by cysteine-S-conjugate beta-lyase: metB (M28_Spy0144).
Chorismate => Anthranilate. Chorismate + Ammonia <=> Anthranilate + Pyruvate + H2O (R00985, EC 4.1.3.27). Catalysed by anthranilate synthase component II: trpG (M28_Spy1683).
Chorismate => Anthranilate. Chorismate + L-Glutamine <=> Anthranilate + Pyruvate + L-Glutamate (R00986, EC 4.1.3.27). Catalysed by anthranilate synthase component II: trpG.
Carbamoyl phosphate + L-Ornithine => L-Citrulline. Carbamoyl phosphate + L-Ornithine <=> Orthophosphate + L-Citrulline (R01398, EC 2.1.3.3). Catalysed by ornithine carbamoyltransferase: arcB (M28_Spy1211).
Chorismate <=> Prephenate (R01715, EC 5.4.99.5). Catalysed by chorismate mutase: M28_Spy0527.
D-Ribose 5-phosphate => 5-Phospho-alpha-D-ribose 1-diphosphate. ATP + D-Ribose 5-phosphate <=> AMP + 5-Phospho-alpha-D-ribose 1-diphosphate (R01049, EC 2.7.6.1). Catalysed by ribose-phosphate pyrophosphokinase: prsA (M28_Spy0018), M28_Spy0821.
L-Aspartate => L-Asparagine. ATP + L-Aspartate + Ammonia <=> AMP + Diphosphate + L-Asparagine (R00483, EC 6.3.1.1). Catalysed by aspartate--ammonia ligase: asnA (M28_Spy1207).
L-Glutamate => L-Glutamine. ATP + L-Glutamate + Ammonia <=> ADP + Orthophosphate + L-Glutamine (R00253, EC 6.3.1.2). Catalysed by glutamine synthetase: glnA (M28_Spy1588).
Glycine <=> L-Serine. 5,10-Methylenetetrahydrofolate + Glycine + H2O <=> Tetrahydrofolate + L-Serine (R00945, EC 2.1.2.1). Catalysed by glycine hydroxymethyltransferase: glyA (M28_Spy0841).
L-Serine => Pyruvate. L-Serine <=> Pyruvate + Ammonia (R00220, EC 4.3.1.17). Catalysed by L-serine dehydratase: sdhB (M28_Spy1873), sdhA (M28_Spy1874).
2-Oxoglutarate <=> L-Glutamate. L-Alanine + 2-Oxoglutarate <=> Pyruvate + L-Glutamate (R00258, EC 2.6.1.2). Catalysed by alanine-synthesizing transaminase: M28_Spy1502.
(S)-1-Pyrroline-5-carboxylate => L-Proline. L-Proline + NAD+ <=> (S)-1-Pyrroline-5-carboxylate + NADH + H+ (R01248, EC 1.5.1.2). Catalysed by pyrroline-5-carboxylate reductase: proC.
O-Phospho-L-serine => L-Cysteine. O-Phospho-L-serine + Hydrogen sulfide <=> L-Cysteine + Orthophosphate (R07274, EC 2.5.1.47). Catalysed by cysteine synthase: cysM.
L-Leucine <=> 4-Methyl-2-oxopentanoate. L-Leucine + 2-Oxoglutarate <=> 4-Methyl-2-oxopentanoate + L-Glutamate (R01090, EC 2.6.1.42). Catalysed by branched-chain amino acid aminotransferase: bcaT.

Modules complete in this genome
Cysteine biosynthesis, serine => cysteine (M00021)
Shikimate pathway, phosphoenolpyruvate + erythrose-4P => chorismate (M00022)
Glycolysis, core module involving three-carbon compounds (M00002)
PRPP biosynthesis, ribose-5P => PRPP (M00005)
Pentose phosphate pathway, non-oxidative phase, fructose-6P => ribose-5P (M00007)
Proline biosynthesis, glutamate => proline (M00015)
